# Ubiquinone and other terpenoid-quinone biosynthesis - Rhodococcus pyridinivorans TG9
KEGG pathway rby00130
Organism: Rhodococcus pyridinivorans TG9 (Prokaryotes > Bacteria > Actinomycetota > Rhodococcus)
Derived from the reference map by orthology, which does not show that the pathway is active here.
Class: Metabolism > Metabolism of cofactors and vitamins

Ubiquinone (UQ), also called coenzyme Q, and plastoquinone (PQ) are electron carriers in oxidative phosphorylation and photosynthesis, respectively. The quinoid nucleus of ubiquinone is derived from the shikimate pathway; 4-hydroxybenzoate is directly formed from chorismate in bacteria, while it can be formed from either chorismate or tyrosine in yeast. The following biosynthesis of terpenoid moiety involves reactions of prenylation, decarboxylation, and three hydroxylations alternating with three methylations. The order of these reactions are somewhat different between bacteria and yeast. Phylloquinone (vitamin K1), menaquinone (vitamin K2), and tocopherol (vitamin E) are fat-soluble vitamins. Phylloquinone is a compound present in all photosynthetic plants serving as a cofactor for photosystem I-mediated electron transport. Menaquinone is an obligatory component of the electron-transfer pathway in bacteria.

Menaquinone biosynthesis, chorismate (+ polyprenyl-PP) => menaquinol (module M00116, partly present):
(1) Chorismate <=> Isochorismate (R01717, EC 5.4.4.2). Catalysed by isochorismate synthase: CEJ39_06175, CEJ39_22415.
(2) Isochorismate => 2-Succinyl-5-enolpyruvyl-6-hydroxy-3-cyclohexene-1-carboxylate. Isochorismate + 2-Oxoglutarate <=> 2-Succinyl-5-enolpyruvyl-6-hydroxy-3-cyclohexene-1-carboxylate + CO2 (R08165, EC 2.2.1.9). Catalysed by 2-succinyl-5-enolpyruvyl-6-hydroxy-3-cyclohexene-1-carboxylate synthase: CEJ39_20065.
(3) 2-Succinyl-5-enolpyruvyl-6-hydroxy-3-cyclohexene-1-carboxylate => (1R,6R)-6-Hydroxy-2-succinylcyclohexa-2,4-diene-1-carboxylate. Reaction R08166. No gene is listed for this step.
(4) (1R,6R)-6-Hydroxy-2-succinylcyclohexa-2,4-diene-1-carboxylate => 2-Succinylbenzoate. 2-Succinylbenzoate + H2O <=> (1R,6R)-6-Hydroxy-2-succinylcyclohexa-2,4-diene-1-carboxylate (R04031, EC 4.2.1.113). Catalysed by o-succinylbenzoate synthase: CEJ39_20085.
(5) 2-Succinylbenzoate => 2-Succinylbenzoyl-CoA. ATP + 2-Succinylbenzoate + CoA <=> AMP + Diphosphate + 2-Succinylbenzoyl-CoA (R04030, EC 6.2.1.26). Catalysed by o-succinylbenzoate---CoA ligase: CEJ39_20130.
(6) 2-Succinylbenzoyl-CoA <=> 1,4-Dihydroxy-2-naphthoyl-CoA. 2-Succinylbenzoyl-CoA <=> 1,4-Dihydroxy-2-naphthoyl-CoA + H2O (R07263, EC 4.1.3.36). Catalysed by naphthoate synthase: CEJ39_20095.
(7) 1,4-Dihydroxy-2-naphthoyl-CoA => 1,4-Dihydroxy-2-naphthoate. 1,4-Dihydroxy-2-naphthoyl-CoA + H2O <=> 1,4-Dihydroxy-2-naphthoate + CoA (R07262, EC 3.1.2.28). Catalysed by 1,4-dihydroxy-2-naphthoyl-CoA hydrolase: CEJ39_15200.
(8) 1,4-Dihydroxy-2-naphthoate + all-trans-Polyprenyl diphosphate => Demethylmenaquinol. all-trans-Polyprenyl diphosphate + 1,4-Dihydroxy-2-naphthoate <=> Demethylmenaquinol + Diphosphate + CO2 (R10757, EC 2.5.1.74). Catalysed by 1,4-dihydroxy-2-naphthoate polyprenyltransferase: CEJ39_20135.
(9) Demethylmenaquinol => Menaquinol. Demethylmenaquinol + S-Adenosyl-L-methionine <=> Menaquinol + S-Adenosyl-L-homocysteine (R09736, EC 2.1.1.163). Catalysed by demethylmenaquinone methyltransferase / 2-methoxy-6-polyprenyl-1,4-benzoquinol methylase: CEJ39_20050.

Further reactions:
2-Methoxy-6-all-trans-polyprenyl-1,4-benzoquinol => 5-Methoxy-2-methyl-3-(all-trans-polyprenyl)benzene-1,4-diol. S-Adenosyl-L-methionine + 2-Methoxy-6-all-trans-polyprenyl-1,4-benzoquinol <=> S-Adenosyl-L-homocysteine + 5-Methoxy-2-methyl-3-(all-trans-polyprenyl)benzene-1,4-diol (R09737, EC 2.1.1.201). Catalysed by demethylmenaquinone methyltransferase / 2-methoxy-6-polyprenyl-1,4-benzoquinol methylase: CEJ39_20050.
Phylloquinone => Phylloquinol. Phylloquinone + NADH + H+ <=> Phylloquinol + NAD+ (R03816, EC 1.6.5.2). Catalysed by NAD(P)H dehydrogenase (quinone): CEJ39_23270.
Menaquinone => Menaquinol. Menaquinone + H+ + NADH <=> Menaquinol + NAD+ (R02964, EC 1.6.5.2). Catalysed by NAD(P)H dehydrogenase (quinone): CEJ39_23270.
3-(4-Hydroxyphenyl)pyruvate => Homogentisate. 3-(4-Hydroxyphenyl)pyruvate + Oxygen <=> Homogentisate + CO2 (R02521, EC 1.13.11.27). Catalysed by 4-hydroxyphenylpyruvate dioxygenase: hppD (CEJ39_00485).
2-Polyprenyl-6-methoxy-1,4-benzoquinone + S-Adenosyl-L-methionine <=> 2-Polyprenyl-3-methyl-6-methoxy-1,4-benzoquinone + S-Adenosyl-L-homocysteine (R08774). Catalysed by demethylmenaquinone methyltransferase / 2-methoxy-6-polyprenyl-1,4-benzoquinol methylase: CEJ39_20050.
